AGORA2 Escherichia coli 97 0264: Nitrogen metabolism
Organism: Escherichia coli 97 0264
7 reactions and 6 genes.

- Cyanate + H2O => Carbamate in the cytosol. carbamate hydro-lyase (EC 4.2.1.104), encoded by EC970264_RS23000 or WP_000616241.1.
- Carbamate + 2 H+ <=> CO2 + Ammonium in the cytosol. carbamate hydro-lyase (EC 4.2.1.104), encoded by EC970264_RS23000 or WP_000616241.1.
- Cyanate + H+ + Bicarbonate <=> Carbamate + CO2 in the cytosol. Cyanate C-N-lyase, encoded by EC970264_RS23000 or WP_000616241.1.
- H2O + NAD+ + Ammonium <=> 2 H+ + Hydroxylamine + NADH in the cytosol. NADH:hydroxylamine oxidoreductase, encoded by EC970264_RS09400 or WP_000458817.1.
- NADH + 2 Nitric oxide + 2 O2 => H+ + NAD+ + 2 Nitrate in the cytosol. nitric oxide dioxygenase (EC 1.14.12.17), encoded by 869676.4.2309_88.peg.
- NADPH + 2 Nitric oxide + 2 O2 => H+ + NADP+ + 2 Nitrate in the cytosol. nitric oxide dioxygenase (EC 1.14.12.17), encoded by 869676.4.2309_88.peg.
- H2O + 2 H+ + (-)-Ureidoglycolate => CO2 + glyoxylate + 2 Ammonium in the cytosol. Ureidoglycolate hydrolase (EC 3.5.3.19), encoded by EC970264_RS11775.